One subsystem of L_lactis_310 (DriesClose/Validation-PaRMMoSaHN), a genome-scale metabolic model of an organism or community that the file does not name: 19 reactions and 2 genes.

reaction | equation | compartment | EC | gene rule | PMID
Succinyl-CoA:acetyl-CoA C-acyltransferase | CoA + 3-Oxoadipyl-CoA => Acetyl-CoA + Succinyl-CoA | cytosol | 2.3.1.9, 2.3.1.16 | MAHDIM_08525 or MAHDIM_10125 | -
acetyl-CoA:propanoyl-CoA 2-C-acetyltransferase | Acetyl-CoA + Propionyl-CoA <=> CoA + 2-Methylacetoacetyl-CoA | cytosol | 2.3.1.9, 2.3.1.16 | MAHDIM_08525 or MAHDIM_10125 | -
butanoyl-CoA:acetyl-CoA C-butanoyltransferase | Acetyl-CoA + Butyryl-CoA <=> CoA + 3-Oxohexanoyl-CoA | cytosol | 2.3.1.9, 2.3.1.16 | MAHDIM_08525 or MAHDIM_10125 | -
Octanoyl-CoA:acetyl-CoA C-acyltransferase | Acetyl-CoA + Octanoyl-CoA <=> CoA + 3-Oxodecanoyl-CoA | cytosol | 2.3.1.9, 2.3.1.16 | MAHDIM_08525 or MAHDIM_10125 | -
myristoyl-CoA:acetylCoA C-myristoyltransferase | Acetyl-CoA + Myristoyl-CoA <=> CoA + 3-Oxopalmitoyl-CoA | cytosol | 2.3.1.9, 2.3.1.16 | MAHDIM_08525 or MAHDIM_10125 | -
Decanoyl-CoA:acetyl-CoA C-acyltransferase | Acetyl-CoA + Decanoyl-CoA <=> CoA + 3-Oxododecanoyl-CoA | cytosol | 2.3.1.9, 2.3.1.16 | MAHDIM_08525 or MAHDIM_10125 | -
Hexanoyl-CoA:acetyl-CoA C-acyltransferase | Acetyl-CoA + Hexanoyl-CoA <=> CoA + 3-Oxooctanoyl-CoA | cytosol | 2.3.1.9, 2.3.1.16 | MAHDIM_08525 or MAHDIM_10125 | -
rxn03796 | CoA + Benzoyl acetyl-CoA <=> H+ + Acetyl-CoA + Benzoyl-CoA | cytosol | 2.3.1.9, 2.3.1.16 | MAHDIM_08525 or MAHDIM_10125 | -
Acyl-CoA:acetyl-CoA C-acyltransferase | Acetyl-CoA + Acyl-CoA <=> CoA + 3-Oxoacyl-CoA | cytosol | 2.3.1.9, 2.3.1.16 | MAHDIM_08525 or MAHDIM_10125 | -
Lauroyl-CoA:acetyl-CoA C-acyltransferase | Acetyl-CoA + Lauroyl-CoA <=> CoA + 3-Oxotetradecanoyl-CoA | cytosol | 2.3.1.9, 2.3.1.16 | MAHDIM_08525 or MAHDIM_10125 | -
rxn07681 | Acetyl-CoA + OPC6-CoA <=> CoA + 3-Oxo-OPC8-CoA | cytosol | 2.3.1.9, 2.3.1.16 | MAHDIM_08525 or MAHDIM_10125 | -
rxn07685 | Acetyl-CoA + OPC4-CoA <=> CoA + 3-Oxo-OPC6-CoA | cytosol | 2.3.1.9, 2.3.1.16 | MAHDIM_08525 or MAHDIM_10125 | -
rxn07689 | Acetyl-CoA + (+)-7-Isojasmonic acid CoA <=> CoA + 3-Oxo-OPC4-CoA | cytosol | 2.3.1.9, 2.3.1.16 | MAHDIM_08525 or MAHDIM_10125 | -
rxn07727 | Acetyl-CoA + (4Z,7Z,10Z,13Z,16Z,19Z)-Docosahexaenoyl-CoA <=> CoA + (6Z,9Z,12Z,15Z,18Z,21Z)-3-Oxotetracosahexa-6,9,12,15,18,21-enoyl-CoA | cytosol | 2.3.1.9, 2.3.1.16 | MAHDIM_08525 or MAHDIM_10125 | -
rxn07743 | Acetyl-CoA + (4Z,7Z,10Z,13Z,16Z)-Docosapentaenoyl-CoA <=> CoA + (6Z,9Z,12Z,15Z,18Z)-3-Oxotetracosapenta-6,9,12,15,18-enoyl-CoA | cytosol | 2.3.1.9, 2.3.1.16 | MAHDIM_08525 or MAHDIM_10125 | -
7-methyl-3-oxo-6-octenoyl-CoA:acetyl-CoA C-acyltransferase | CoA + 7-Methyl-3-oxo-6-octenoyl-CoA <=> Acetyl-CoA + 5-Methylhex-4-enoyl-CoA | cytosol | 2.3.1.9, 2.3.1.16 | MAHDIM_08525 or MAHDIM_10125 | -
3-methylcrotonyl-CoA:acetyl-CoA C-acyltransferase | CoA + 5-Methyl-3-oxo-4-hexenoyl-CoA <=> H+ + Acetyl-CoA + Dimethylacryloyl-CoA | cytosol | 2.3.1.9, 2.3.1.16 | MAHDIM_08525 or MAHDIM_10125 | -
acetyl-CoA C-acyltransferase, putative / 3-ketoacyl-CoA thiolase, putative | CoA + 3alpha,7alpha-Dihydroxy-5beta-24-oxocholestanoyl-CoA => Propionyl-CoA + Chenodeoxyglycocholoyl-CoA | cytosol | 2.3.1.9, 2.3.1.16 | MAHDIM_08525 or MAHDIM_10125 | -
3-ketoacyl-CoA thiolase | CoA + 3-Oxostearoyl-CoA => H+ + Acetyl-CoA + Palmitoyl-CoA | cytosol | 2.3.1.9, 2.3.1.16 | MAHDIM_08525 or MAHDIM_10125 | -

Genes: MAHDIM_08525, MAHDIM_10125

Subsystem: 10-trans-heptadecenoyl-CoA degradation (reductase-dependent, yeast)